AGORA2 Escherichia coli KTE197: Vitamin B12 metabolism
Organism: Escherichia coli KTE197
21 reactions and 14 genes.

reaction | equation | compartment | EC | gene rule | PMID
adenosylcobinamide amidohydrolase | adenosyl-cobyric acid + 1-Aminopropan-2-ol ⇌ Adenosyl cobinamide + H2O | cytosol | 3.5.1.90 | WP_001300506.1 | -
Adenosyl cobinamide kinase | Adenosyl cobinamide + ATP → Adenosyl cobinamide phosphate + ADP + H+ | cytosol | 2.7.1.156 | A155_RS08650 or (WP_000951856.1 or A155_RS17975) | -
Adenosyl cobinamide phosphate guanyltransferase | Adenosyl cobinamide phosphate + GTP + H+ → Adenosine-GDP-cobinamide + Diphosphate | cytosol | 2.7.1.156 | 1181743.3.2704_35.peg | -
Adenosylcobalamin 5-phosphate synthase | Adenosine-GDP-cobinamide + N1-(alpha-D-ribosyl)-5,6-dimethylbenzimidazole → Adenosylcobalamin + GMP + H+ | cytosol | 3.1.3.73 | 1181743.3.2703_37.peg | -
cob(I)alamin adenosyltransferase | ATP + Cob(I)alamin + H+ ⇌ Adenosylcobalamin + triphosphate(5-) | cytosol | 2.5.1.17 | - | -
Cobinamide adenyltransferase | ATP + Cobinamide + H+ ⇌ Adenosyl cobinamide + triphosphate(5-) | cytosol | 2.5.1.17 | A155_RS12100 | -
Adenosyl cobinamide kinase (GTP) | Adenosyl cobinamide + GTP → Adenosyl cobinamide phosphate + GDP + H+ | cytosol | 2.7.1.156 | A155_RS08650 or (A155_RS17975 or WP_000951856.1) | -
adenosylcobinamide-phosphate synthase | adenosyl-cobyric acid + 1-Aminopropan-2-ol + ATP → Adenosyl cobinamide + ADP + H+ + phosphate | cytosol | 6.3.1.10 | 1181743.3.1823.peg | -
adenosylcobinamide-phosphate synthase | adenosyl-cobyric acid + D-1-Aminopropan-2-ol O-phosphate + ATP → Adenosyl cobinamide phosphate + ADP + H+ + phosphate | cytosol | 6.3.1.10 | 1181743.3.1823.peg | -
precorrin-4 C11-methyltransferase | S-Adenosyl-L-methionine + cobalt-precorrin 4 → S-Adenosyl-L-homocysteine + cobalt-precorrin 5 + H+ | cytosol | 2.1.1.133 | - | -
S adenosyl L methionine precorrin 1 C methyltransferase | S-Adenosyl-L-methionine + Precorrin 1 ⇌ S-Adenosyl-L-homocysteine + dihydrosirohydrochlorin | cytosol | - | A155_RS01980 | -
S adenosyl L methionine uroporphyrinogen III C methyltransferase | S-Adenosyl-L-methionine + Uroporphyrinogen III ⇌ S-Adenosyl-L-homocysteine + H+ + Precorrin 1 | cytosol | - | A155_RS01980 | -
sirohydrochlorin dehydrogenase (NAD) | dihydrosirohydrochlorin + NAD+ → H+ + NADH + sirohydrochlorin | cytosol | 1.3.1.76, 2.1.1.107 | 1181743.3.4119_1.peg or 1181743.3.4119_1.peg | -
sirohydrochlorin ferrochelatase | Fe2+ + sirohydrochlorin → 3 H+ + Siroheme | cytosol | 2.1.1.107, 1.3.1.76, 4.99.1.4 | A155_RS01980 | -
precorrin-5 C1-methyltransferase | S-Adenosyl-L-methionine + cobalt-precorrin 5 + H2O → Acetaldehyde + S-Adenosyl-L-homocysteine + cobalt-precorrin 6 + H+ | cytosol | 2.1.1.- | - | -
Oxygen Independent coproporphyrinogen-III oxidase | 2 S-Adenosyl-L-methionine + Coproporphyrinogen III → 2 CO2 + 2 5-Deoxyadenosine + 2 L-methionine + Protoporphyrinogen IX | cytosol | 1.3.99.22 | A155_RS20965 | -
protoporphyrinogen oxidase (anaerobic) | 3 Fumarate + Protoporphyrinogen IX → Protoporphyrin + 3 Succinate | cytosol | 1.3.3.4 | A155_RS21035 | -
cob(II)yrinic acid a,c-diamide reductase | 2 Cob(II)yrinate a,c diamide + NADH → 2 Cob(I)yrinate a,c diamide + H+ + NAD+ | cytosol | 1.16.8.1 | - | -
cob(I)yrinic acid a,c-diamide adenosyltransferase | ATP + Cob(I)yrinate a,c diamide + H+ → Adenosyl cobyrinate diamide + triphosphate(5-) | cytosol | 2.5.1.17 | 1181743.3.1970_31.peg | -
L threonine kinase | ATP + L-threonine → ADP + H+ + L-Threonine O-3-phosphate | cytosol | 2.7.1.177 | - | -
alpha-ribazole 5-phosphate phosphatase | N1-(5-Phospho-alpha-D-ribosyl)-5,6-dimethylbenzimidazole + H2O → phosphate + N1-(alpha-D-ribosyl)-5,6-dimethylbenzimidazole | cytosol | 3.1.3.- | A155_RS15160 | -

Genes: 1181743.3.2704_35.peg, WP_001300506.1, 1181743.3.1823.peg, A155_RS08650, WP_000951856.1, A155_RS17975, 1181743.3.2703_37.peg, A155_RS12100, A155_RS20965, 1181743.3.1970_31.peg, A155_RS01980, A155_RS21035, A155_RS15160, 1181743.3.4119_1.peg